glutamatedegradationII in an organism or community that the file does not name
Subsystem of PlantCoreMetabolism v2.0.0 (cropsinsilico/tissue-specific-FBA-models), a genome-scale metabolic model of an organism or community that the file does not name. It holds 4 reactions.

reaction | equation | compartment | EC | gene rule | PMID
ASPAMINOTRANS_RXN_m: ASPAMINOTRANS-RXN:Aspartate aminotransferase | 2-KETOGLUTARATE + L-ASPARTATE <=> L-Glutamate + OXALACETIC_ACID | mitochondrion | 2.6.1.1 | - | -
ASPAMINOTRANS_RXN_p: ASPAMINOTRANS-RXN:Aspartate aminotransferase | 2-KETOGLUTARATE + L-ASPARTATE <=> OXALACETIC_ACID + L-Glutamate | plastid | 2.6.1.1 | - | -
ASPAMINOTRANS_RXN_x: ASPAMINOTRANS-RXN:Aspartate aminotransferase | 2-KETOGLUTARATE + L-ASPARTATE <=> L-Glutamate + OXALACETIC_ACID | peroxisome | 2.6.1.1 | - | -
ASPAMINOTRANS_RXN_c: ASPAMINOTRANS-RXN:Aspartate aminotransferase | L-ASPARTATE + 2-KETOGLUTARATE <=> L-Glutamate + OXALACETIC_ACID | cytoplasm | 2.6.1.1 | - | -